A KEGG organism pathway
Organism: Thalassococcus sp. S3 (Prokaryotes > Bacteria > Alphaproteobacteria > Thalassococcus)
Projected from a reference pathway through KEGG orthologs, so not all of it need apply to this organism.

[Reaction sequence 1]
(1) Acetyl-CoA <=> Acetoacetyl-CoA. 2 Acetyl-CoA <=> CoA + Acetoacetyl-CoA (R00238, EC 2.3.1.16, 2.3.1.9). Catalysed by acetyl-CoA C-acetyltransferase: CFI11_00980, CFI11_04185, CFI11_07450, CFI11_12005, CFI11_21530.
(2) Acetoacetyl-CoA <=> (R)-3-Hydroxybutanoyl-CoA. (R)-3-Hydroxybutanoyl-CoA + NADP+ <=> Acetoacetyl-CoA + NADPH + H+ (R01977, EC 1.1.1.36). Catalysed by acetoacetyl-CoA reductase: CFI11_04180.
(3) (R)-3-Hydroxybutanoyl-CoA <=> Crotonoyl-CoA. (R)-3-Hydroxybutanoyl-CoA <=> Crotonoyl-CoA + H2O (R03027, EC 4.2.1.55). Catalysed by 3-hydroxybutyryl-CoA dehydratase: CFI11_06665.
(4) Crotonoyl-CoA => (2S)-Ethylmalonyl-CoA. (2S)-Ethylmalonyl-CoA + NADP+ <=> Crotonoyl-CoA + CO2 + NADPH + H+ (R09291, EC 1.3.1.85). Catalysed by crotonyl-CoA carboxylase/reductase: ccrA (CFI11_20735).
(5) (2S)-Ethylmalonyl-CoA <=> (2R)-Ethylmalonyl-CoA (R09979, EC 5.1.99.1). Catalysed by methylmalonyl-CoA/ethylmalonyl-CoA epimerase: mce (CFI11_06925).
(6) (2R)-Ethylmalonyl-CoA <=> (2S)-Methylsuccinyl-CoA (R09292, EC 5.4.99.63). Catalysed by ethylmalonyl-CoA mutase: CFI11_20745.
(7) (2S)-Methylsuccinyl-CoA => 2-Methylfumaryl-CoA. (2S)-Methylsuccinyl-CoA + Electron-transferring flavoprotein <=> 2-Methylfumaryl-CoA + Reduced electron-transferring flavoprotein (R09293, EC 1.3.8.12). Catalysed by (2S)-methylsuccinyl-CoA dehydrogenase: CFI11_02130.
(8) 2-Methylfumaryl-CoA <=> L-erythro-3-Methylmalyl-CoA. L-erythro-3-Methylmalyl-CoA <=> 2-Methylfumaryl-CoA + H2O (R05076, EC 4.2.1.148). Catalysed by 2-methylfumaryl-CoA hydratase: CFI11_04370.
(9) L-erythro-3-Methylmalyl-CoA <=> Propanoyl-CoA + Glyoxylate. Propanoyl-CoA + Glyoxylate <=> L-erythro-3-Methylmalyl-CoA (R00934, EC 4.1.3.24). Catalysed by malyl-CoA/(S)-citramalyl-CoA lyase: CFI11_04070.
(10) Glyoxylate <=> L-Malyl-CoA. L-Malyl-CoA <=> Acetyl-CoA + Glyoxylate (R00473, EC 4.1.3.24). Catalysed by malyl-CoA/(S)-citramalyl-CoA lyase: CFI11_04070.
(11) L-Malyl-CoA => (S)-Malate. L-Malyl-CoA + H2O <=> (S)-Malate + CoA (R10612, EC 3.1.2.30). Catalysed by (3S)-malyl-CoA thioesterase: CFI11_04355.
(12) From the product of step 9: Propanoyl-CoA => (S)-Methylmalonyl-CoA. ATP + Propanoyl-CoA + HCO3- <=> ADP + Orthophosphate + (S)-Methylmalonyl-CoA (R01859, EC 6.4.1.3). Catalysed by propionyl-CoA carboxylase alpha subunit: CFI11_16730; propionyl-CoA carboxylase beta subunit: CFI11_16765.
(13) (S)-Methylmalonyl-CoA => (R)-Methylmalonyl-CoA. (R)-Methylmalonyl-CoA <=> (S)-Methylmalonyl-CoA (R02765, EC 5.1.99.1). Catalysed by methylmalonyl-CoA/ethylmalonyl-CoA epimerase: mce.
(14) (R)-Methylmalonyl-CoA <=> Succinyl-CoA (R00833, EC 5.4.99.2). Catalysed by methylmalonyl-CoA mutase: CFI11_16715.

[Reaction sequence 2]
(1) beta-D-Glucose 6-phosphate => D-Glucono-1,5-lactone 6-phosphate. beta-D-Glucose 6-phosphate + NADP+ <=> D-Glucono-1,5-lactone 6-phosphate + NADPH + H+ (R02736, EC 1.1.1.363, 1.1.1.49). Catalysed by glucose-6-phosphate 1-dehydrogenase: zwf (CFI11_11190). Alternatively: beta-D-Glucose 6-phosphate + NAD+ <=> D-Glucono-1,5-lactone 6-phosphate + NADH + H+ (R10907, EC 1.1.1.363). Catalysed by glucose-6-phosphate 1-dehydrogenase: zwf.
(2) D-Glucono-1,5-lactone 6-phosphate => 6-Phospho-D-gluconate. D-Glucono-1,5-lactone 6-phosphate + H2O <=> 6-Phospho-D-gluconate (R02035, EC 3.1.1.31). Catalysed by 6-phosphogluconolactonase: pgl (CFI11_11195).
(3) 6-Phospho-D-gluconate => D-Ribulose 5-phosphate. 6-Phospho-D-gluconate + NADP+ <=> D-Ribulose 5-phosphate + CO2 + NADPH + H+ (R01528, EC 1.1.1.44). Catalysed by 6-phosphogluconate dehydrogenase: CFI11_07190. Alternatively: 6-Phospho-D-gluconate + NAD+ <=> D-Ribulose 5-phosphate + CO2 + NADH + H+ (R10221, EC 1.1.1.343). Catalysed by 6-phosphogluconate dehydrogenase: CFI11_07190.
(4) D-Ribulose 5-phosphate <=> D-Xylulose 5-phosphate (R01529, EC 5.1.3.1). Catalysed by ribulose-phosphate 3-epimerase: CFI11_05375.
(5) From the product of step 3: D-Ribulose 5-phosphate <=> D-Ribose 5-phosphate. D-Ribose 5-phosphate <=> D-Ribulose 5-phosphate (R01056, EC 5.3.1.6). Catalysed by ribose 5-phosphate isomerase A: CFI11_16195.
(6) D-Ribose 5-phosphate + D-Xylulose 5-phosphate <=> Sedoheptulose 7-phosphate + D-Glyceraldehyde 3-phosphate. Sedoheptulose 7-phosphate + D-Glyceraldehyde 3-phosphate <=> D-Ribose 5-phosphate + D-Xylulose 5-phosphate (R01641, EC 2.2.1.1). Catalysed by transketolase: tkt (CFI11_13490).
(7) Sedoheptulose 7-phosphate + D-Glyceraldehyde 3-phosphate <=> D-Erythrose 4-phosphate + D-Fructose 6-phosphate (R08575, EC 2.2.1.2). Catalysed by transaldolase: fsa (CFI11_17425).
(8) D-Erythrose 4-phosphate + D-Xylulose 5-phosphate <=> D-Fructose 6-phosphate + D-Glyceraldehyde 3-phosphate. D-Fructose 6-phosphate + D-Glyceraldehyde 3-phosphate <=> D-Erythrose 4-phosphate + D-Xylulose 5-phosphate (R01067, EC 2.2.1.1). Catalysed by transketolase: tkt.
(9) D-Fructose 6-phosphate <=> alpha-D-Glucose 6-phosphate. alpha-D-Glucose 6-phosphate <=> D-Fructose 6-phosphate (R13199, EC 5.3.1.9). Catalysed by glucose-6-phosphate isomerase: CFI11_11200.
(10) alpha-D-Glucose 6-phosphate <=> beta-D-Glucose 6-phosphate (R02739, EC 5.3.1.9). Catalysed by glucose-6-phosphate isomerase: CFI11_11200.

[Reaction sequence 3]
(1) Acetyl-CoA + Oxaloacetate <=> Citrate. Citrate + CoA <=> Acetyl-CoA + H2O + Oxaloacetate (R00351, EC 2.3.3.1). Catalysed by citrate synthase: gltA (CFI11_13365), CFI11_18560.
(2) Citrate => Isocitrate. Citrate <=> cis-Aconitate + H2O (R01325, EC 4.2.1.3). Catalysed by aconitate hydratase A / 2-methylisocitrate dehydratase: acnA (CFI11_18720). Then: Isocitrate <=> cis-Aconitate + H2O (R01900, EC 4.2.1.3). Catalysed by aconitate hydratase A / 2-methylisocitrate dehydratase: acnA. Alternatively: Citrate <=> Isocitrate (R01324, EC 4.2.1.3). Catalysed by aconitate hydratase A / 2-methylisocitrate dehydratase: acnA.
(3) Isocitrate => 2-Oxoglutarate. Isocitrate + NADP+ <=> Oxalosuccinate + NADPH + H+ (R01899, EC 1.1.1.42). Catalysed by isocitrate dehydrogenase: CFI11_11275. Then: Oxalosuccinate <=> 2-Oxoglutarate + CO2 (R00268, EC 1.1.1.42). Catalysed by isocitrate dehydrogenase: CFI11_11275. Alternatively: Isocitrate + NADP+ <=> 2-Oxoglutarate + CO2 + NADPH + H+ (R00267, EC 1.1.1.42). Catalysed by isocitrate dehydrogenase: CFI11_11275.
(4) 2-Oxoglutarate + Enzyme N6-(lipoyl)lysine => [Dihydrolipoyllysine-residue succinyltransferase] S-succinyldihydrolipoyllysine. 2-Oxoglutarate + Thiamin diphosphate <=> 3-Carboxy-1-hydroxypropyl-ThPP + CO2 (R00621, EC 1.2.4.2). Catalysed by 2-oxoglutarate dehydrogenase E1 component: CFI11_04305. Then: 3-Carboxy-1-hydroxypropyl-ThPP + Enzyme N6-(lipoyl)lysine <=> [Dihydrolipoyllysine-residue succinyltransferase] S-succinyldihydrolipoyllysine + Thiamin diphosphate (R03316, EC 1.2.4.2). Catalysed by 2-oxoglutarate dehydrogenase E1 component: CFI11_04305. Alternatively: 2-Oxoglutarate + Enzyme N6-(lipoyl)lysine <=> [Dihydrolipoyllysine-residue succinyltransferase] S-succinyldihydrolipoyllysine + CO2 (R01700, EC 1.2.4.2). Catalysed by 2-oxoglutarate dehydrogenase E1 component: CFI11_04305.
(5) [Dihydrolipoyllysine-residue succinyltransferase] S-succinyldihydrolipoyllysine => Succinyl-CoA + Enzyme N6-(dihydrolipoyl)lysine. Succinyl-CoA + Enzyme N6-(dihydrolipoyl)lysine <=> CoA + [Dihydrolipoyllysine-residue succinyltransferase] S-succinyldihydrolipoyllysine (R02570, EC 2.3.1.61). Catalysed by 2-oxoglutarate dehydrogenase E2 component (dihydrolipoamide succinyltransferase): CFI11_04300.
(6) Enzyme N6-(dihydrolipoyl)lysine => Enzyme N6-(lipoyl)lysine. Enzyme N6-(dihydrolipoyl)lysine + NAD+ <=> Enzyme N6-(lipoyl)lysine + NADH + H+ (R07618, EC 1.8.1.4). Catalysed by dihydrolipoyl dehydrogenase: lpdA (CFI11_04285), lpdA (CFI11_13580).
(7) Succinyl-CoA <=> Succinate. ATP + Succinate + CoA <=> ADP + Orthophosphate + Succinyl-CoA (R00405, EC 6.2.1.5). Catalysed by succinyl-CoA synthetase alpha subunit: CFI11_04315; succinyl-CoA synthetase beta subunit: CFI11_04325.
(8) Succinate <=> Fumarate. Quinone + Succinate <=> Hydroquinone + Fumarate (R02164, EC 1.3.5.1). Catalysed by succinate dehydrogenase flavoprotein subunit: CFI11_20795; succinate dehydrogenase iron-sulfur subunit: CFI11_20775; succinate dehydrogenase cytochrome b subunit: sdhC (CFI11_20805); succinate dehydrogenase membrane anchor subunit: sdhD (CFI11_20800).
(9) Fumarate <=> (S)-Malate. (S)-Malate <=> Fumarate + H2O (R01082, EC 4.2.1.2). Catalysed by fumarate hydratase, class II: fumC (CFI11_12750).
(10) (S)-Malate <=> Oxaloacetate. (S)-Malate + NAD+ <=> Oxaloacetate + NADH + H+ (R00342, EC 1.1.1.37). Catalysed by malate dehydrogenase: mdh (CFI11_04340).

[Reaction sequence 4]
(1) Glycerone phosphate <=> D-Glyceraldehyde 3-phosphate. D-Glyceraldehyde 3-phosphate <=> Glycerone phosphate (R01015, EC 5.3.1.1). Catalysed by triosephosphate isomerase (TIM): CFI11_09400.
(2) D-Glyceraldehyde 3-phosphate <=> 3-Phospho-D-glyceroyl phosphate. D-Glyceraldehyde 3-phosphate + Orthophosphate + NAD+ <=> 3-Phospho-D-glyceroyl phosphate + NADH + H+ (R01061, EC 1.2.1.12). Catalysed by glyceraldehyde 3-phosphate dehydrogenase (phosphorylating): gap (CFI11_04970), CFI11_05060, gap (CFI11_13505).
(3) 3-Phospho-D-glyceroyl phosphate <=> 3-Phospho-D-glycerate. ATP + 3-Phospho-D-glycerate <=> ADP + 3-Phospho-D-glyceroyl phosphate (R01512, EC 2.7.2.3). Catalysed by phosphoglycerate kinase: pgk (CFI11_13645).
(4) 3-Phospho-D-glycerate <=> 2-Phospho-D-glycerate. 2-Phospho-D-glycerate <=> 3-Phospho-D-glycerate (R01518, EC 5.4.2.11, 5.4.2.12). Catalysed by 2,3-bisphosphoglycerate-independent phosphoglycerate mutase: CFI11_01245; 2,3-bisphosphoglycerate-dependent phosphoglycerate mutase: CFI11_12035.
(5) 2-Phospho-D-glycerate <=> Phosphoenolpyruvate. 2-Phospho-D-glycerate <=> Phosphoenolpyruvate + H2O (R00658, EC 4.2.1.11). Catalysed by enolase 1/2/3: CFI11_10280.
(6) Phosphoenolpyruvate => Pyruvate. ATP + Pyruvate <=> ADP + Phosphoenolpyruvate (R00200, EC 2.7.1.40). Catalysed by pyruvate kinase: pyk (CFI11_04055).

[Reaction sequence 5]
(1) beta-D-Glucose 6-phosphate => D-Glucono-1,5-lactone 6-phosphate. Reaction R02736 (zwf), as in step 1 of reaction sequence 2.
(2) D-Glucono-1,5-lactone 6-phosphate => 6-Phospho-D-gluconate. Reaction R02035 (pgl), as in step 2 of reaction sequence 2.
(3) 6-Phospho-D-gluconate => 2-Dehydro-3-deoxy-6-phospho-D-gluconate. 6-Phospho-D-gluconate <=> 2-Dehydro-3-deoxy-6-phospho-D-gluconate + H2O (R02036, EC 4.2.1.12). Catalysed by phosphogluconate dehydratase: CFI11_01280.
(4) 2-Dehydro-3-deoxy-6-phospho-D-gluconate <=> D-Glyceraldehyde 3-phosphate + Pyruvate (R05605, EC 4.1.2.14). Catalysed by 2-dehydro-3-deoxyphosphogluconate aldolase / (4S)-4-hydroxy-2-oxoglutarate aldolase: CFI11_01275.

[Reaction sequence 6]
(1) Glycine + Lipoylprotein <=> [Protein]-S8-aminomethyldihydrolipoyllysine + CO2 (R03425, EC 1.4.4.2). Catalysed by glycine cleavage system P protein (glycine dehydrogenase): gcvP (CFI11_17515).
(2) [Protein]-S8-aminomethyldihydrolipoyllysine + Tetrahydrofolate <=> Dihydrolipoylprotein + 5,10-Methylenetetrahydrofolate + Ammonia (R04125, EC 2.1.2.10). Catalysed by glycine cleavage system T protein (aminomethyltransferase): gcvT (CFI11_17525).
(3) Dihydrolipoylprotein => Lipoylprotein. Dihydrolipoylprotein + NAD+ <=> Lipoylprotein + NADH + H+ (R03815, EC 1.8.1.4). Catalysed by dihydrolipoyl dehydrogenase: lpdA.
(4) From the substrate of step 2: Glycine + Tetrahydrofolate => Ammonia + 5,10-Methylenetetrahydrofolate. Glycine + Tetrahydrofolate + NAD+ <=> 5,10-Methylenetetrahydrofolate + Ammonia + CO2 + NADH + H+ (R01221, EC 1.4.1.27). Catalysed by glycine cleavage system P protein (glycine dehydrogenase): gcvP; dihydrolipoyl dehydrogenase: lpdA; glycine cleavage system T protein (aminomethyltransferase): gcvT; glycine cleavage system H protein: gcvH (CFI11_17520).

[Reaction sequence 7]
(1) 3-Phospho-D-glycerate => 3-Phosphonooxypyruvate. 3-Phospho-D-glycerate + NAD+ <=> 3-Phosphonooxypyruvate + NADH + H+ (R01513, EC 1.1.1.95). Catalysed by D-3-phosphoglycerate dehydrogenase / 2-oxoglutarate reductase: CFI11_00950.
(2) 3-Phosphonooxypyruvate => O-Phospho-L-serine. O-Phospho-L-serine + 2-Oxoglutarate <=> 3-Phosphonooxypyruvate + L-Glutamate (R04173, EC 2.6.1.52). Catalysed by phosphoserine aminotransferase: CFI11_00945.
(3) O-Phospho-L-serine => L-Serine. O-Phospho-L-serine + H2O <=> L-Serine + Orthophosphate (R00582, EC 3.1.3.3). Catalysed by phosphoserine phosphatase: serB (CFI11_00940).

[Reaction sequence 8]
(1) L-Serine => O-Acetyl-L-serine. L-Serine + Acetyl-CoA <=> O-Acetyl-L-serine + CoA (R00586, EC 2.3.1.30). Catalysed by serine O-acetyltransferase: cysE (CFI11_13670).
(2) O-Acetyl-L-serine + Hydrogen sulfide => L-Cysteine. O-Acetyl-L-serine + Hydrogen sulfide <=> L-Cysteine + Acetate (R00897, EC 2.5.1.47). Catalysed by cysteine synthase: CFI11_00960, CFI11_12645.

[Reaction sequence 9]
(1) (S)-Malate <=> Pyruvate + CO2. (S)-Malate + NADP+ <=> Pyruvate + CO2 + NADPH + H+ (R00216, EC 1.1.1.40). Catalysed by malate dehydrogenase (oxaloacetate-decarboxylating)(NADP+): CFI11_07380, CFI11_23410.
(2) Pyruvate => Phosphoenolpyruvate. ATP + Pyruvate + Orthophosphate <=> AMP + Phosphoenolpyruvate + Diphosphate (R00206, EC 2.7.9.1). Catalysed by pyruvate, orthophosphate dikinase: CFI11_14300.

[Reaction sequence 10 (genes listed for only part of it)]
(1) Acetyl-CoA => Malonyl-CoA. ATP + Acetyl-CoA + HCO3- <=> ADP + Orthophosphate + Malonyl-CoA (R00742, EC 6.4.1.2). Catalysed by acetyl-CoA carboxylase, biotin carboxylase subunit: CFI11_04720, accC (CFI11_15305); acetyl-CoA carboxylase carboxyl transferase subunit alpha: CFI11_04505; acetyl-CoA carboxylase carboxyl transferase subunit beta: CFI11_01315; acetyl-CoA carboxylase biotin carboxyl carrier protein: CFI11_04725, accB (CFI11_15300).
(2) Malonyl-CoA => 3-Oxopropanoate. Reaction R00740. No gene is listed for this step.
(3) 3-Oxopropanoate => 3-Hydroxypropanoate. Reaction R09289. No gene is listed for this step.
(4) 3-Hydroxypropanoate => 3-Hydroxypropionyl-CoA. Reaction R09286. No gene is listed for this step.
(5) 3-Hydroxypropionyl-CoA => Propenoyl-CoA. 3-Hydroxypropionyl-CoA <=> Propenoyl-CoA + H2O (R03045, EC 4.2.1.17). Catalysed by 3-hydroxyacyl-CoA dehydrogenase / enoyl-CoA hydratase / 3-hydroxybutyryl-CoA epimerase: CFI11_07440.
(6) Propenoyl-CoA => Propanoyl-CoA. Reaction R00919. No gene is listed for this step.
(7) Propanoyl-CoA => (S)-Methylmalonyl-CoA. Reaction R01859 (CFI11_16730, CFI11_16765), as in step 12 of reaction sequence 1.
(8) (S)-Methylmalonyl-CoA => (R)-Methylmalonyl-CoA. Reaction R02765 (mce), as in step 13 of reaction sequence 1.
(9) (R)-Methylmalonyl-CoA => Succinyl-CoA. Reaction R00833 (CFI11_16715), as in step 14 of reaction sequence 1.
(10) Succinyl-CoA <=> Succinate. Reaction R00406. No gene is listed for this step.
(11) Succinate <=> Fumarate. Reaction R02164 (CFI11_20795, CFI11_20775, sdhC, sdhD), as in step 8 of reaction sequence 3.
(12) Fumarate <=> (S)-Malate. Reaction R01082 (fumC), as in step 9 of reaction sequence 3.
(13) (S)-Malate <=> L-Malyl-CoA. Reaction R00406. No gene is listed for this step.
(14) L-Malyl-CoA <=> Acetyl-CoA + Glyoxylate. Reaction R00473 (CFI11_04070), as in step 10 of reaction sequence 1.
(15) From the product of step 6: Propanoyl-CoA <=> L-erythro-3-Methylmalyl-CoA. Reaction R00934 (CFI11_04070), as in step 9 of reaction sequence 1.
(16) L-erythro-3-Methylmalyl-CoA <=> 2-Methylfumaryl-CoA. Reaction R05076 (CFI11_04370), as in step 8 of reaction sequence 1.
(17) 2-Methylfumaryl-CoA <=> 3-Methylfumaryl-CoA (R09283, EC 5.4.1.3). Catalysed by 2-methylfumaryl-CoA isomerase: CFI11_02315.
(18) 3-Methylfumaryl-CoA => (3S)-Citramalyl-CoA. 3-Methylfumaryl-CoA + H2O <=> (3S)-Citramalyl-CoA (R09282, EC 4.2.1.153). Catalysed by 3-methylfumaryl-CoA hydratase: CFI11_02310, CFI11_18065.
(19) (3S)-Citramalyl-CoA <=> Acetyl-CoA + Pyruvate (R00237, EC 4.1.3.25). Catalysed by malyl-CoA/(S)-citramalyl-CoA lyase: CFI11_04070.

[Reaction sequence 11 (genes listed for only part of it)]
(1) CO2 + D-Ribulose 1,5-bisphosphate => 3-Phospho-D-glycerate. Reaction R00024. No gene is listed for this step.
(2) 3-Phospho-D-glycerate <=> 3-Phospho-D-glyceroyl phosphate. Reaction R01512 (pgk), as in step 3 of reaction sequence 4.
(3) 3-Phospho-D-glyceroyl phosphate <=> D-Glyceraldehyde 3-phosphate. Reaction R01061 (gap, CFI11_05060), as in step 2 of reaction sequence 4.
(4) D-Glyceraldehyde 3-phosphate <=> Glycerone phosphate. Reaction R01015 (CFI11_09400), as in step 1 of reaction sequence 4.
(5) D-Glyceraldehyde 3-phosphate + Glycerone phosphate <=> D-Fructose 1,6-bisphosphate. D-Fructose 1,6-bisphosphate <=> Glycerone phosphate + D-Glyceraldehyde 3-phosphate (R01068, EC 4.1.2.13). Catalysed by fructose-bisphosphate aldolase, class I: CFI11_12770.
(6) D-Fructose 1,6-bisphosphate => D-Fructose 6-phosphate. D-Fructose 1,6-bisphosphate + H2O <=> D-Fructose 6-phosphate + Orthophosphate (R00762, EC 3.1.3.11). Catalysed by fructose-1,6-bisphosphatase II / sedoheptulose-1,7-bisphosphatase: glpX (CFI11_08210).
(7) D-Fructose 6-phosphate + D-Glyceraldehyde 3-phosphate <=> D-Erythrose 4-phosphate + D-Xylulose 5-phosphate. Reaction R01067 (tkt), as in step 8 of reaction sequence 2.
(8) D-Erythrose 4-phosphate + Glycerone phosphate => Sedoheptulose 1,7-bisphosphate. Sedoheptulose 1,7-bisphosphate <=> Glycerone phosphate + D-Erythrose 4-phosphate (R01829, EC 4.1.2.13). Catalysed by fructose-bisphosphate aldolase, class I: CFI11_12770.
(9) From the product of step 7: D-Erythrose 4-phosphate + D-Fructose 6-phosphate <=> Sedoheptulose 7-phosphate + D-Glyceraldehyde 3-phosphate. Reaction R08575 (fsa), as in step 7 of reaction sequence 2.
(10) From the product of step 8: Sedoheptulose 1,7-bisphosphate => Sedoheptulose 7-phosphate. Sedoheptulose 1,7-bisphosphate + H2O <=> Sedoheptulose 7-phosphate + Orthophosphate (R01845, EC 3.1.3.11, 3.1.3.37). Catalysed by fructose-1,6-bisphosphatase II / sedoheptulose-1,7-bisphosphatase: glpX.
(11) Sedoheptulose 7-phosphate + D-Glyceraldehyde 3-phosphate <=> D-Ribose 5-phosphate + D-Xylulose 5-phosphate. Reaction R01641 (tkt), as in step 6 of reaction sequence 2.
(12) D-Ribose 5-phosphate <=> D-Ribulose 5-phosphate. Reaction R01056 (CFI11_16195), as in step 5 of reaction sequence 2.
(13) From the product of step 11: D-Xylulose 5-phosphate <=> D-Ribulose 5-phosphate. Reaction R01529 (CFI11_05375), as in step 4 of reaction sequence 2.
(14) D-Ribulose 5-phosphate => D-Ribulose 1,5-bisphosphate. Reaction R01523. No gene is listed for this step.

[Reaction sequence 12 (genes listed for only part of it)]
(1) Glycine => L-Serine. 5,10-Methylenetetrahydrofolate + Glycine + H2O <=> Tetrahydrofolate + L-Serine (R00945, EC 2.1.2.1). Catalysed by glycine hydroxymethyltransferase: glyA (CFI11_07355).
(2) L-Serine => Hydroxypyruvate. L-Serine + Glyoxylate <=> Hydroxypyruvate + Glycine (R00588, EC 2.6.1.45). Catalysed by alanine-glyoxylate transaminase / serine-glyoxylate transaminase / serine-pyruvate transaminase: CFI11_07840, CFI11_20825.
(3) Hydroxypyruvate => D-Glycerate. Reaction R01388. No gene is listed for this step.
(4) D-Glycerate => 2-Phospho-D-glycerate. D-Glycerate + ATP <=> 2-Phospho-D-glycerate + ADP (R08572, EC 2.7.1.165). Catalysed by glycerate 2-kinase: CFI11_07735.
(5) 2-Phospho-D-glycerate <=> Phosphoenolpyruvate. Reaction R00658 (CFI11_10280), as in step 5 of reaction sequence 4.
(6) Phosphoenolpyruvate => Oxaloacetate. Reaction R00345. No gene is listed for this step.
(7) Oxaloacetate <=> (S)-Malate. Reaction R00342 (mdh), as in step 10 of reaction sequence 3.
(8) (S)-Malate => L-Malyl-CoA. Reaction R01256. No gene is listed for this step.
(9) L-Malyl-CoA <=> Glyoxylate. Reaction R00473 (CFI11_04070), as in step 10 of reaction sequence 1.
(10) Glyoxylate => Glycine. Reaction R00588 (CFI11_07840, CFI11_20825), as in step 2 of reaction sequence 12.

[Further reactions]
  Crotonoyl-CoA <=> (S)-3-Hydroxybutanoyl-CoA. (S)-3-Hydroxybutanoyl-CoA <=> Crotonoyl-CoA + H2O (R03026, EC 4.2.1.150, 4.2.1.17). Catalysed by short-chain-enoyl-CoA hydratase: CFI11_01000; 3-hydroxyacyl-CoA dehydrogenase / enoyl-CoA hydratase / 3-hydroxybutyryl-CoA epimerase: CFI11_07440.
  (S)-3-Hydroxybutanoyl-CoA <=> Acetoacetyl-CoA. (S)-3-Hydroxybutanoyl-CoA + NAD+ <=> Acetoacetyl-CoA + NADH + H+ (R01975, EC 1.1.1.35). Catalysed by 3-hydroxyacyl-CoA dehydrogenase / enoyl-CoA hydratase / 3-hydroxybutyryl-CoA epimerase: CFI11_07440; 3-hydroxyacyl-CoA dehydrogenase: CFI11_05345, CFI11_21985.
  Pyruvate => Oxaloacetate. ATP + Pyruvate + HCO3- <=> ADP + Orthophosphate + Oxaloacetate (R00344, EC 6.4.1.1). Catalysed by pyruvate carboxylase: CFI11_08385.
  alpha-D-Glucose => alpha-D-Glucose 6-phosphate. ATP + alpha-D-Glucose <=> ADP + alpha-D-Glucose 6-phosphate (R01786, EC 2.7.1.2). Catalysed by glucokinase: CFI11_01270.
  Glyoxylate + L-Glutamate => 2-Oxoglutarate + Glycine. Glycine + 2-Oxoglutarate <=> Glyoxylate + L-Glutamate (R00372, EC 2.6.1.44). Catalysed by alanine-glyoxylate transaminase / serine-glyoxylate transaminase / serine-pyruvate transaminase: CFI11_07840, CFI11_20825.
  Glyoxylate => Glycine. L-Alanine + Glyoxylate <=> Pyruvate + Glycine (R00369, EC 2.6.1.44). Catalysed by alanine-glyoxylate transaminase / serine-glyoxylate transaminase / serine-pyruvate transaminase: CFI11_07840, CFI11_20825.
  Acetate <=> Acetyl phosphate. ATP + Acetate <=> ADP + Acetyl phosphate (R00315, EC 2.7.2.1). Catalysed by acetate kinase: CFI11_05600, CFI11_18010.
  Acetate => Acetyl-CoA. ATP + Acetate + CoA <=> AMP + Diphosphate + Acetyl-CoA (R00235, EC 6.2.1.1). Catalysed by acetyl-CoA synthetase: acs (CFI11_14320).
  Formate + Tetrahydrofolate => 10-Formyltetrahydrofolate. Tetrahydrofolate + Formate + ATP <=> ADP + Orthophosphate + 10-Formyltetrahydrofolate (R00943, EC 6.3.4.3). Catalysed by formate--tetrahydrofolate ligase: CFI11_17325.
  10-Formyltetrahydrofolate => 5,10-Methenyltetrahydrofolate. 5,10-Methenyltetrahydrofolate + H2O <=> 10-Formyltetrahydrofolate + H+ (R01655, EC 3.5.4.9). Catalysed by methylenetetrahydrofolate dehydrogenase (NADP+) / methenyltetrahydrofolate cyclohydrolase: CFI11_17315.
  5,10-Methenyltetrahydrofolate => 5,10-Methylenetetrahydrofolate. 5,10-Methylenetetrahydrofolate + NADP+ <=> 5,10-Methenyltetrahydrofolate + NADPH (R01220, EC 1.5.1.5). Catalysed by methylenetetrahydrofolate dehydrogenase (NADP+) / methenyltetrahydrofolate cyclohydrolase: CFI11_17315.
  5,10-Methylenetetrahydrofolate => 5-Methyltetrahydrofolate. 5-Methyltetrahydrofolate + NAD+ <=> 5,10-Methylenetetrahydrofolate + NADH + H+ (R07168, EC 1.5.1.54). Catalysed by methylenetetrahydrofolate reductase (NADH): metF (CFI11_07885), CFI11_12205.
  3-Oxopropanoate => Acetyl-CoA. 3-Oxopropanoate + CoA + NAD+ <=> Acetyl-CoA + CO2 + NADH + H+ (R00705, EC 1.2.1.18, 1.2.1.27). Catalysed by malonate-semialdehyde dehydrogenase (acetylating) / methylmalonate-semialdehyde dehydrogenase: mmsA (CFI11_13525).
  3-Oxopropanoate => Acetyl-CoA. 3-Oxopropanoate + CoA + NADP+ <=> Acetyl-CoA + CO2 + NADPH + H+ (R00706, EC 1.2.1.18). Catalysed by malonate-semialdehyde dehydrogenase (acetylating) / methylmalonate-semialdehyde dehydrogenase: mmsA.
  Trimethylamine => 2-(Methylthio)ethanesulfonate. Trimethylamine + Coenzyme M <=> 2-(Methylthio)ethanesulfonate + Dimethylamine (R09124, EC 2.1.1.250). Catalysed by trimethylamine---corrinoid protein Co-methyltransferase: CFI11_08045, CFI11_10475, CFI11_10900, CFI11_17610, CFI11_19160.
  2-Dehydro-3-deoxy-D-gluconate => 2-Dehydro-3-deoxy-6-phospho-D-gluconate. ATP + 2-Dehydro-3-deoxy-D-gluconate <=> ADP + 2-Dehydro-3-deoxy-6-phospho-D-gluconate (R01541, EC 2.7.1.45). Catalysed by 2-dehydro-3-deoxygluconokinase: CFI11_23735.
  Oxaloacetate => Phosphoenolpyruvate. ATP + Oxaloacetate <=> ADP + Phosphoenolpyruvate + CO2 (R00341, EC 4.1.1.49). Catalysed by phosphoenolpyruvate carboxykinase (ATP): CFI11_02195.
  D-Ribose 5-phosphate <=> 5-Phospho-alpha-D-ribose 1-diphosphate. ATP + D-Ribose 5-phosphate <=> AMP + 5-Phospho-alpha-D-ribose 1-diphosphate (R01049, EC 2.7.6.1). Catalysed by ribose-phosphate pyrophosphokinase: CFI11_06635.
  2-Oxoglutarate <=> L-Glutamate. L-Glutamate + NADP+ + H2O <=> 2-Oxoglutarate + Ammonia + NADPH + H+ (R00248, EC 1.4.1.3). Catalysed by glutamate dehydrogenase (NAD(P)+): CFI11_08260.
  (Z)-But-2-ene-1,2,3-tricarboxylate <=> (2S,3R)-3-Hydroxybutane-1,2,3-tricarboxylate. (2S,3R)-3-Hydroxybutane-1,2,3-tricarboxylate <=> (Z)-But-2-ene-1,2,3-tricarboxylate + H2O (R04425, EC 4.2.1.99). Catalysed by aconitate hydratase A / 2-methylisocitrate dehydratase: acnA.
  (S)-Malate <=> Acetyl-CoA + Glyoxylate. (S)-Malate + CoA <=> Acetyl-CoA + H2O + Glyoxylate (R00472, EC 2.3.3.9). Catalysed by malate synthase: CFI11_08650.
  Pyruvate => Acetyl-CoA. Pyruvate + CoA + NAD+ <=> Acetyl-CoA + CO2 + NADH + H+ (R00209, EC 1.2.1.104). Catalysed by pyruvate dehydrogenase E1 component subunit alpha: pdhA (CFI11_13655); pyruvate dehydrogenase E1 component subunit beta: CFI11_13660; dihydrolipoyl dehydrogenase: lpdA; pyruvate dehydrogenase E2 component (dihydrolipoyllysine-residue acetyltransferase): CFI11_13665.
  (S)-3-Hydroxybutanoyl-CoA <=> Acetoacetyl-CoA. (S)-3-Hydroxybutanoyl-CoA + NADP+ <=> Acetoacetyl-CoA + NADPH + H+ (R01976, EC 1.1.1.157). Catalysed by 3-hydroxybutyryl-CoA dehydrogenase: CFI11_02235.
  2-Oxoglutarate => Succinyl-CoA. 2-Oxoglutarate + CoA + NAD+ <=> Succinyl-CoA + CO2 + NADH + H+ (R08549, EC 1.2.1.105). Catalysed by 2-oxoglutarate dehydrogenase E1 component: CFI11_04305; dihydrolipoyl dehydrogenase: lpdA; 2-oxoglutarate dehydrogenase E2 component (dihydrolipoamide succinyltransferase): CFI11_04300.
  alpha-D-Glucose 6-phosphate <=> beta-D-Fructose 6-phosphate (R02740, EC 5.3.1.9). Catalysed by glucose-6-phosphate isomerase: CFI11_11200.
  L-Serine => Ammonia + Pyruvate. L-Serine <=> Pyruvate + Ammonia (R00220, EC 4.3.1.17, 4.3.1.19). Catalysed by L-serine dehydratase: CFI11_16210; threonine dehydratase: CFI11_05735, CFI11_22925, CFI11_23370.
  Formate => CO2. Formate + NAD+ <=> H+ + CO2 + NADH (R00519, EC 1.17.1.9). Catalysed by formate dehydrogenase major subunit: CFI11_14410, CFI11_21210; formate dehydrogenase iron-sulfur subunit: CFI11_14415; formate dehydrogenase subunit gamma: CFI11_14425; formate dehydrogenase beta subunit: CFI11_16130.
  Dimethylamine => Methylamine. Dimethylamine + H2O + Electron-transferring flavoprotein <=> Methylamine + Formaldehyde + Reduced electron-transferring flavoprotein (R01588, EC 1.5.8.1). Catalysed by dimethylamine/trimethylamine dehydrogenase: CFI11_03135.
  Trimethylamine => Dimethylamine. Trimethylamine + H2O + Electron-transferring flavoprotein <=> Dimethylamine + Formaldehyde + Reduced electron-transferring flavoprotein (R02511, EC 1.5.8.2). Catalysed by dimethylamine/trimethylamine dehydrogenase: CFI11_03135.
  Formaldehyde => Formate. S-Formylglutathione + H2O <=> Formate + Glutathione (R00527, EC 3.1.2.12). Catalysed by S-formylglutathione hydrolase: fghA (CFI11_01350).
  Formaldehyde => Formate. S-(Hydroxymethyl)glutathione + NAD+ <=> S-Formylglutathione + NADH + H+ (R06983, EC 1.1.1.284). Catalysed by S-(hydroxymethyl)glutathione dehydrogenase / alcohol dehydrogenase: CFI11_01375.
  Links beta-D-Glucose and D-Glucono-1,5-lactone. beta-D-Glucose + NAD+ <=> D-Glucono-1,5-lactone + NADH + H+ (R01520, EC 1.1.1.47). Catalysed by glucose 1-dehydrogenase: CFI11_14710.
  D-Glucono-1,5-lactone => D-Gluconic acid. D-Glucono-1,5-lactone + H2O <=> D-Gluconic acid (R01519, EC 3.1.1.17). Catalysed by gluconolactonase: CFI11_03310, CFI11_23770.
  Links beta-D-Glucose and D-Glucono-1,5-lactone. beta-D-Glucose + NADP+ <=> D-Glucono-1,5-lactone + NADPH + H+ (R01521, EC 1.1.1.47). Catalysed by glucose 1-dehydrogenase: CFI11_14710.

This pathway is Carbon metabolism - Thalassococcus sp. S3.
KEGG pathway thaa01200
Class: Pathway map

[Modules complete in this genome]
  Serine biosynthesis, glycerate-3P => serine (M00020)
  Cysteine biosynthesis, serine => cysteine (M00021)
  Citrate cycle, first carbon oxidation, oxaloacetate => 2-oxoglutarate (M00010)
  Citrate cycle, second carbon oxidation, 2-oxoglutarate => oxaloacetate (M00011)
  Glycolysis, core module involving three-carbon compounds (M00002)
  Pentose phosphate pathway (Pentose phosphate cycle) (M00004)
  PRPP biosynthesis, ribose-5P => PRPP (M00005)
  Pentose phosphate pathway, oxidative phase, glucose-6P => ribulose-5P (M00006)
  Pentose phosphate pathway, non-oxidative phase, fructose-6P => ribose-5P (M00007)
  Entner-Doudoroff pathway, glucose-6P => glyceraldehyde-3P + pyruvate (M00008)
  Citrate cycle (TCA cycle, Krebs cycle) (M00009)
  Ethylmalonyl pathway (M00373)
  Propanoyl-CoA metabolism, propanoyl-CoA => succinyl-CoA (M00741)
  Glycine cleavage system (M00621)
  Pyruvate oxidation, pyruvate => acetyl-CoA (M00307)
  CAM (Crassulacean acid metabolism), light (M00169)
